TETRAHYDROBIOPTERIN METABOLISM in Acidaminococcus intestini
Subsystem of Acidaminococcus sp. D21 (cgj-tang/MAMBO_MCMC_run), a genome-scale metabolic model of Acidaminococcus intestini. It holds 3 reactions and 1 gene.
The model file names no subsystems; reactions are grouped by the subsystem or pathway that their identifiers have in BiGG, VMH, KEGG or MetaCyc, so a group may be only a fragment of its pathway.

- GTP + Water => Formamidopyrimidine nucleoside triphosphate in the cytosol. GTP 7,8-8,9-dihydrolase Folate biosynthesis EC:3.5.4.16, encoded by 0000000.0.peg.2063.
- 7,8-dihydroneopterin 3'-triphosphate(4-) + Water => 2,5-Diamino-6-(5-triphosphoryl-3,4-trihydroxy-2-oxopentyl)- amino-4-oxopyrimidine in the cytosol. 2-Amino-4-hydroxy-6-(erythro-1,2,3-trihydroxypropyl) dihydropteridine triphosphate 7,8-8,9-dihydrolase Folate biosynthesis EC:3.5.4.16, encoded by 0000000.0.peg.2063.
- 2,5-Diaminopyrimidine nucleoside triphosphate => 2,5-Diamino-6-(5-triphosphoryl-3,4-trihydroxy-2-oxopentyl)- amino-4-oxopyrimidine in the cytosol. GTP 7,8-8,9-dihydrolase Folate biosynthesis EC:3.5.4.16, encoded by 0000000.0.peg.2063.